Pathway: 2-Oxocarboxylic acid metabolism - Hyalella azteca
KEGG pathway hazt01210
Organism: Hyalella azteca (Eukaryotes > Animals > other Arthropods > Crustaceans)
The steps and any description are KEGG's general ones. This genome's genes are matched to them by orthology.
Class: Pathway map

2-Oxocarboxylic acids, also called 2-oxo acids and alpha-keto acids, are the most elementary set of metabolites that includes pyruvate (2-oxopropanoate), 2-oxobutanoate, oxaloacetate (2-oxosuccinate) and 2-oxoglutarate. This diagram illustrates the architecture of chain extension and modification reaction modules for 2-oxocarboxylic acids. The chain extension module RM001 is a tricarboxylic pathway where acetyl-CoA derived carbon is used to extend the chain length by one. The chain modification modules RM002 (including RM032) and RM033, together with a reductive amination step (RC00006 or RC00036), generate basic and branched-chain amino acids, respectively. The modification module RM030 is used in the biosynthesis of glucosinolates, a class of plant secondary metabolites, for conversion to oxime followed by addition of thio-glucose moiety. Furthermore, the chain extension from 2-oxoadipate to 2-oxosuberate is followed by coenzyme B biosynthesis in methonogenic archaea.

Citrate cycle, first carbon oxidation, oxaloacetate => 2-oxoglutarate (module M00010, complete in this genome):
Step 1: Oxaloacetate + Acetyl-CoA => Citrate. Citrate + CoA <=> Acetyl-CoA + H2O + Oxaloacetate (R00351, EC 2.3.3.1). Catalysed by citrate synthase: kdn (108676215).
Step 2: Citrate => Isocitrate. Citrate <=> cis-Aconitate + H2O (R01325, EC 4.2.1.3). Catalysed by aconitate hydratase: 108676687, 108682450. Then: Isocitrate <=> cis-Aconitate + H2O (R01900, EC 4.2.1.3). Catalysed by aconitate hydratase: 108676687, 108682450. Alternatively: Citrate <=> Isocitrate (R01324, EC 4.2.1.3). Catalysed by aconitate hydratase: 108676687, 108682450.
Step 3: Isocitrate => 2-Oxoglutarate. Isocitrate + NADP+ <=> Oxalosuccinate + NADPH + H+ (R01899, EC 1.1.1.42). Catalysed by isocitrate dehydrogenase: Idh (108664542), 108677111. Then: Oxalosuccinate <=> 2-Oxoglutarate + CO2 (R00268, EC 1.1.1.42). Catalysed by isocitrate dehydrogenase: Idh, 108677111. Alternatively: Isocitrate + NADP+ <=> 2-Oxoglutarate + CO2 + NADPH + H+ (R00267, EC 1.1.1.42). Catalysed by isocitrate dehydrogenase: Idh, 108677111. Alternatively: Isocitrate + NAD+ <=> 2-Oxoglutarate + CO2 + NADH + H+ (R00709, EC 1.1.1.41). Catalysed by isocitrate dehydrogenase (NAD+): Idh3g (108665444), Idh3a (108668990), Idh3b (108672745).

Further reactions:
- 3-Methyl-2-oxobutanoic acid <=> L-Valine. L-Valine + 2-Oxoglutarate <=> 3-Methyl-2-oxobutanoic acid + L-Glutamate (R01214, EC 2.6.1.42). Catalysed by branched-chain amino acid aminotransferase: Bcat (108679231).
- (S)-3-Methyl-2-oxopentanoic acid <=> L-Isoleucine. L-Isoleucine + 2-Oxoglutarate <=> (S)-3-Methyl-2-oxopentanoic acid + L-Glutamate (R02199, EC 2.6.1.42). Catalysed by branched-chain amino acid aminotransferase: Bcat.
- N-Acetylornithine => L-Ornithine. N-Acetylornithine + H2O <=> Acetate + L-Ornithine (R00669, EC 3.5.1.14). Catalysed by aminoacylase: 108681027.
- 2-Oxoglutarate <=> L-Glutamate. L-Alanine + 2-Oxoglutarate <=> Pyruvate + L-Glutamate (R00258, EC 2.6.1.2). Catalysed by alanine transaminase: 108681348.
- Links 2-Oxoglutarate + L-Phenylalanine and L-Glutamate + Phenylpyruvate. L-Phenylalanine + 2-Oxoglutarate <=> Phenylpyruvate + L-Glutamate (R00694, EC 2.6.1.1). Catalysed by aspartate aminotransferase, cytoplasmic: Got1 (108669435); aspartate aminotransferase, mitochondrial: Got2 (108671325).
- Links 2-Oxoglutarate + L-Tyrosine and L-Glutamate + 3-(4-Hydroxyphenyl)pyruvate. L-Tyrosine + 2-Oxoglutarate <=> 3-(4-Hydroxyphenyl)pyruvate + L-Glutamate (R00734, EC 2.6.1.1). Catalysed by aspartate aminotransferase, cytoplasmic: Got1; aspartate aminotransferase, mitochondrial: Got2.
- 2-Oxoglutarate => Succinyl-CoA. 2-Oxoglutarate + CoA + NAD+ <=> Succinyl-CoA + CO2 + NADH + H+ (R08549, EC 1.2.1.105). Catalysed by 2-oxoglutarate dehydrogenase E1 component: 108680390; dihydrolipoyl dehydrogenase: 108673494; 2-oxoglutarate dehydrogenase E2 component (dihydrolipoamide succinyltransferase): 108678444.
- 2-Oxoadipate => Glutaryl-CoA. 2-Oxoadipate + CoA + NAD+ <=> Glutaryl-CoA + CO2 + NADH + H+ (R01933, EC 1.2.1.-). Catalysed by dihydrolipoyl dehydrogenase: 108673494; 2-oxoglutarate dehydrogenase E2 component (dihydrolipoamide succinyltransferase): 108678444; 2-oxoadipate dehydrogenase E1 component: 108671297.
- Pyruvate => Acetyl-CoA. Pyruvate + CoA + NAD+ <=> Acetyl-CoA + CO2 + NADH + H+ (R00209, EC 1.2.1.104). Catalysed by pyruvate dehydrogenase E1 component subunit alpha: 108664603; pyruvate dehydrogenase E1 component subunit beta: Pdhb (108674665); dihydrolipoyl dehydrogenase: 108673494; pyruvate dehydrogenase E2 component (dihydrolipoyllysine-residue acetyltransferase): muc (108672697).
- 3-Methyl-2-oxobutanoic acid => 2-Methylpropanoyl-CoA. 3-Methyl-2-oxobutanoic acid + CoA + NAD+ <=> 2-Methylpropanoyl-CoA + CO2 + NADH + H+ (R01210, EC 1.2.1.25). Catalysed by 2-oxoisovalerate dehydrogenase E1 component subunit alpha: BckdhA (108673203); 2-oxoisovalerate dehydrogenase E1 component subunit beta: BckdhB (108680406); dihydrolipoyl dehydrogenase: 108673494; 2-oxoisovalerate dehydrogenase E2 component (dihydrolipoyl transacylase): Dbct (108675146).
- 2-Oxobutanoate <=> (S)-2-Aminobutanoate. (S)-2-Aminobutanoate + 2-Oxoglutarate <=> 2-Oxobutanoate + L-Glutamate (R10991, EC 2.6.1.42). Catalysed by branched-chain amino acid aminotransferase: Bcat.
- 2-Oxobutanoate <=> (S)-2-Aminobutanoate. L-Alanine + 2-Oxobutanoate <=> Pyruvate + (S)-2-Aminobutanoate (R10992, EC 2.6.1.44). Catalysed by alanine-glyoxylate transaminase / (R)-3-amino-2-methylpropionate-pyruvate transaminase: 108676415.
- (S)-3-Methyl-2-oxopentanoic acid => (S)-2-Methylbutanoyl-CoA. (S)-3-Methyl-2-oxopentanoic acid + CoA + NAD+ <=> (S)-2-Methylbutanoyl-CoA + CO2 + NADH + H+ (R03171, EC 1.2.1.25). Catalysed by 2-oxoisovalerate dehydrogenase E1 component subunit alpha: BckdhA; 2-oxoisovalerate dehydrogenase E1 component subunit beta: BckdhB; dihydrolipoyl dehydrogenase: 108673494; 2-oxoisovalerate dehydrogenase E2 component (dihydrolipoyl transacylase): Dbct.
- Oxaloacetate <=> L-Aspartate. L-Aspartate + 2-Oxoglutarate <=> Oxaloacetate + L-Glutamate (R00355, EC 2.6.1.1). Catalysed by aspartate aminotransferase, cytoplasmic: Got1; aspartate aminotransferase, mitochondrial: Got2.
- 4-Methyl-2-oxopentanoate <=> L-Leucine. L-Leucine + 2-Oxoglutarate <=> 4-Methyl-2-oxopentanoate + L-Glutamate (R01090, EC 2.6.1.42). Catalysed by branched-chain amino acid aminotransferase: Bcat.
- 4-Methyl-2-oxopentanoate => 3-Methylbutanoyl-CoA. 4-Methyl-2-oxopentanoate + CoA + NAD+ <=> 3-Methylbutanoyl-CoA + CO2 + NADH + H+ (R01651, EC 1.2.1.25). Catalysed by 2-oxoisovalerate dehydrogenase E1 component subunit alpha: BckdhA; 2-oxoisovalerate dehydrogenase E1 component subunit beta: BckdhB; dihydrolipoyl dehydrogenase: 108673494; 2-oxoisovalerate dehydrogenase E2 component (dihydrolipoyl transacylase): Dbct.
- L-Alanine <=> Pyruvate. L-Alanine + Glyoxylate <=> Pyruvate + Glycine (R00369, EC 2.6.1.44). Catalysed by alanine-glyoxylate transaminase / (R)-3-amino-2-methylpropionate-pyruvate transaminase: 108676415.
- Links 2-Oxo-5-methylthiopentanoic acid and Homomethionine. 2-Oxo-5-methylthiopentanoic acid + L-Amino acid <=> Homomethionine + 2-Oxo acid (R08622, EC 2.6.1.-). Catalysed by branched-chain amino acid aminotransferase: Bcat.
- Links 2-Oxo-6-methylthiohexanoic acid and Dihomomethionine. 2-Oxo-6-methylthiohexanoic acid + L-Amino acid <=> Dihomomethionine + 2-Oxo acid (R08626, EC 2.6.1.-). Catalysed by branched-chain amino acid aminotransferase: Bcat.

Modules complete in this genome:
- Citrate cycle, first carbon oxidation, oxaloacetate => 2-oxoglutarate (M00010)
- Citrate cycle, second carbon oxidation, 2-oxoglutarate => oxaloacetate (M00011)
- Pyruvate oxidation, pyruvate => acetyl-CoA (M00307)
